One subsystem of YH_bin_32_pep (JianfengLiu1/Biohydrogen_GEMs_iMeta), a genome-scale metabolic model of an organism or community that the file does not name: 9 reactions and 7 genes.
The model file names no subsystems; reactions are grouped by the subsystem or pathway that their identifiers have in BiGG, VMH, KEGG or MetaCyc, so a group may be only a fragment of its pathway.

1. Dihydroxy acid dehydratase  2 3 dihydroxy 3 methylpentanoate
   (R)-2,3-Dihydroxy-3-methylpentanoate => R 2 Oxo 3 methylpentanoate + H2O  (cytosol)
   Genes: YH_bin_32_GM002253

2. Isoleucine dehydrogenase, EC 1.4.1.20, 1.4.1.9
   H2O + L-Isoleucine + NAD+ <=> R 2 Oxo 3 methylpentanoate + H+ + NADH + Ammonium  (cytosol)

3. Imidazole glycerol 3 phosphate synthase, EC 2.4.2.-, 4.1.3.-
   L-Glutamine + 5-[(5-phospho-1-deoxyribulos-1-ylamino)methylideneamino]-1-(5-phosphoribosyl)imidazole-4-carboxamide => 5-Amino-1-(5-Phospho-D-ribosyl)imidazole-4-carboxamide + D-erythro-1-(Imidazol-4-yl)glycerol 3-phosphate + L-Glutamate + H+  (cytosol)

4. Imidazoleglycerol phosphate dehydratase, EC 4.2.1.19
   D-erythro-1-(Imidazol-4-yl)glycerol 3-phosphate => H2O + 3-(Imidazol-4-yl)-2-oxopropyl phosphate  (cytosol)
   Genes: YH_bin_32_GM000469

5. Histidinol phosphate transaminase, EC 2.6.1.9
   L-Glutamate + 3-(Imidazol-4-yl)-2-oxopropyl phosphate <=> 2-Oxoglutarate + L-Histidinol phosphate  (cytosol)
   Genes: YH_bin_32_GM001251

6. L methionine S oxide reductase  trdrd, EC 1.8.4.13, 1.8.4.14
   L Methionine S oxide + Reduced thioredoxin => H2O + L-Methionine + Oxidized thioredoxin  (cytosol)
   Genes: YH_bin_32_GM001503

7. Ornithine carbamoyltransferase, EC 2.1.3.3
   Carbamoyl phosphate + L Ornithine <=> L-Citrulline + H+ + Phosphate  (cytosol)
   Genes: YH_bin_32_GM002299

8. Phosphoribosyl AMP cyclohydrolase, EC 3.5.4.19
   H2O + 1-(5-Phosphoribosyl)-AMP => 1-(5-Phosphoribosyl)-5-[(5-phosphoribosylamino)methylideneamino]imidazole-4-carboxamide  (cytosol)
   Genes: YH_bin_32_GM000152

9. Tryptophanase  L cysteine, EC 4.4.1.1, 4.4.1.28, 4.4.1.8
   L-Cysteine + H2O => Hydrogen sulfide + Ammonium + Pyruvate  (cytosol)
   Genes: YH_bin_32_GM002201

Genes: YH_bin_32_GM002253, YH_bin_32_GM001251, YH_bin_32_GM000469, YH_bin_32_GM001503, YH_bin_32_GM002299, YH_bin_32_GM000152, YH_bin_32_GM002201

Subsystem: Amino acids and related molecules